C_beijerinckii_791 (DriesClose/Validation-PaRMMoSaHN): Escherichia coli serotype O:85/Salmonella enterica serotype O:17 O antigen biosynthesis
Organism: an organism or community that the file does not name
4 reactions and 3 genes.

- H2O + UDP-N-acetylglucosamine → UDP + N-Acetyl-D-mannosamine in the cytosol. UDP-N-acetyl-D-glucosamine 2-epimerase (EC 5.1.3.14), encoded by HFBJIN_02330 or HFBJIN_23490.
- UDP-N-acetylglucosamine ⇌ UDP-N-acetyl-D-mannosamine in the cytosol. UDP-N-acetyl-D-glucosamine 2-epimerase (EC 5.1.3.14), encoded by HFBJIN_02330 or HFBJIN_23490.
- H2O + UDP-N-acetyl-D-mannosamine → UDP + N-Acetyl-D-mannosamine in the cytosol. N-acetyl-D-mannosamine N-acetylmannosaminohydrolase (EC 5.1.3.14), encoded by HFBJIN_02330 or HFBJIN_23490.
- UDP-N-acetylglucosamine + Undecaprenylphosphate ⇌ UMP + Undecaprenyl diphospho N-acetyl-glucosamine in the cytosol. UDP-N-acetyl-D-glucosamine:undecaprenyl-phosphate N-acetyl-D-glucosamine phosphotransferase (EC 2.7.8.33), encoded by HFBJIN_07560.